One subsystem of Leptolyngbya_sp.O-77 (paromita98/RECONSTRUCTION-OF-GENOME-SCALE-METABOLIC-MODEL), a genome-scale metabolic model of an organism or community that the file does not name: 9 reactions and 2 genes.

reaction | equation | compartment | EC | gene rule | PMID
(2E,6E)-farnesyl-diphosphate:isopentenyl-diphosphate cistransferase (adding 8 isopentenyl units) | 7 Isopentenyldiphosphate + trans,trans,cis-Geranylgeranyl diphosphate → 7 PPi + 7 H+ + Bactoprenyl diphosphate | cytosol | 2.5.1.31 | NZ_AP017367_1_781545_782246 | -
Undecaprenyl-diphosphate phosphohydrolase | H2O + Bactoprenyl diphosphate → Phosphate + 2 H+ + Undecaprenylphosphate | cytosol | 3.6.1.27 | NZ_AP017367_1_1816263_1817027 | -
trans,trans,cis-geranylgeranyl-diphosphate:isopentenyl-diphosphate | H+ + Isopentenyldiphosphate + trans,trans,cis-Geranylgeranyl diphosphate → PPi + ditrans,dicis-Pentaprenyl diphosphate | cytosol | 2.5.1.31 | NZ_AP017367_1_781545_782246 | -
ditrans,dicis-pentaprenyl-diphosphate:isopentenyl-diphosphate | Isopentenyldiphosphate + ditrans,dicis-Pentaprenyl diphosphate → PPi + H+ + ditrans,tricis-Hexaprenyl diphosphate | cytosol | 2.5.1.31 | NZ_AP017367_1_781545_782246 | -
ditrans,tricis-hexaprenyl-diphosphate:isopentenyl-diphosphate | Isopentenyldiphosphate + ditrans,tricis-Hexaprenyl diphosphate → PPi + H+ + ditrans,tetracis-Heptaprenyl diphosphate | cytosol | 2.5.1.31 | NZ_AP017367_1_781545_782246 | -
ditrans,tetracis-heptaprenyl-diphosphate:isopentenyl-diphosphate | Isopentenyldiphosphate + ditrans,tetracis-Heptaprenyl diphosphate → PPi + H+ + ditrans,pentacis-Octaprenyl diphosphate | cytosol | 2.5.1.31 | NZ_AP017367_1_781545_782246 | -
ditrans,pentacis-octaprenyl-diphosphate:isopentenyl-diphosphate | Isopentenyldiphosphate + ditrans,pentacis-Octaprenyl diphosphate → PPi + H+ + ditrans,hexacis-Nonaprenyl diphosphate | cytosol | 2.5.1.31 | NZ_AP017367_1_781545_782246 | -
ditrans,hexacis-nonaprenyl-diphosphate:isopentenyl-diphosphate | Isopentenyldiphosphate + ditrans,hexacis-Nonaprenyl diphosphate → PPi + 3 H+ + all trans Decaprenyl diphosphate | cytosol | 2.5.1.31 | NZ_AP017367_1_781545_782246 | -
Di-trans-poly-cis-decaprenylcistransferase | Isopentenyldiphosphate + all trans Decaprenyl diphosphate → PPi + H+ + Bactoprenyl diphosphate | cytosol | 2.5.1.31 | NZ_AP017367_1_781545_782246 | -

Subsystem: di-trans,poly-cis-undecaprenyl phosphate biosynthesis